suberin monomers biosynthesis in an organism or community that the file does not name
Subsystem of filtered-Reactions.tbl (DriesClose/Validation-PaRMMoSaHN), a genome-scale metabolic model of an organism or community that the file does not name. It holds 7 reactions and 6 genes.

1. L-phenylalanine ammonia-lyase (trans-cinnamate-forming), EC 4.3.1.23, 4.3.1.25
   L-Phenylalanine → NH3 + (E)-Cinnamate  (cytosol)
   Genes: OCPOBL_01410 or OCPOBL_11455 or OCPOBL_14640

2. trans-Cinnamate:CoA ligase (AMP-forming), EC 6.2.1.12
   ATP + CoA + (E)-Cinnamate → H+ + AMP + PPi + Cinnamoyl-CoA  (cytosol)
   Genes: OCPOBL_00465 or OCPOBL_19090 or OCPOBL_28280

3. 4-Coumarate:CoA ligase (AMP-forming), EC 6.2.1.12
   ATP + CoA + 4-Coumarate → H+ + AMP + PPi + 4-Coumaroyl-CoA  (cytosol)
   Genes: OCPOBL_00465 or OCPOBL_19090 or OCPOBL_28280

4. Caffeate:CoA ligase (AMP-forming), EC 6.2.1.12
   ATP + CoA + Caffeate → H+ + AMP + PPi + Caffeoyl-CoA  (cytosol)
   Genes: OCPOBL_00465 or OCPOBL_19090 or OCPOBL_28280

5. Ferulate:CoA ligase (AMP-forming), EC 6.2.1.12
   ATP + CoA + Ferulate → H+ + AMP + PPi + Feruloyl-CoA  (cytosol)
   Genes: OCPOBL_00465 or OCPOBL_19090 or OCPOBL_28280

6. Sinapate:CoA ligase (AMP-forming), EC 6.2.1.12
   ATP + CoA + Sinapate → H+ + AMP + PPi + Sinapoyl-CoA  (cytosol)
   Genes: OCPOBL_00465 or OCPOBL_19090 or OCPOBL_28280

7. 4-coumarate:CoA ligase (AMP-forming), EC 6.2.1.12
   ATP + CoA + 5-Hydroxyferulate → AMP + PPi + 5-Hydroxyferuloyl-CoA  (cytosol)
   Genes: OCPOBL_00465 or OCPOBL_19090 or OCPOBL_28280

Genes: OCPOBL_01410, OCPOBL_11455, OCPOBL_14640, OCPOBL_00465, OCPOBL_19090, OCPOBL_28280